Inositol phosphate metabolism in Acinetobacter baumannii AB 1594 8
Subsystem of AGORA2 Acinetobacter baumannii AB 1594 8, a genome-scale metabolic model of Acinetobacter baumannii AB 1594 8, version 2.01. It holds 3 reactions and 1 gene.

1. Myo-Inositol 1-Phosphatase (MI1PP), EC 3.1.3.25
   H2O + 1D-myo-inositol 1-phosphate(2-) → myo-inositol + phosphate  (cytosol)
   Genes: B743_RS0106525

2. Myo-Inositol 3-Phosphatase (MI3PP), EC 3.1.3.25
   H2O + 1D-myo-inositol 3-phosphate(2-) → myo-inositol + phosphate  (cytosol)
   Genes: B743_RS0106525

3. Myo-Inositol 4-Phosphatase (MI4PP), EC 3.1.3.25
   H2O + 1D-myo-inositol 4-phosphate(2-) → myo-inositol + phosphate  (cytosol)
   Genes: B743_RS0106525